242231.10 (emmamglass/PATHGENN): Metabolism of xenobiotics by cytochrome P450
Organism: Neisseria gonorrhoeae FA 1090
20 reactions and 6 genes.
The model file names no subsystems; reactions are grouped by the subsystem or pathway that their identifiers have in BiGG, VMH, KEGG or MetaCyc, so a group may be only a fragment of its pathway.
Gene identifiers with a prefix, such as pin:Ping_1043, appear to be sequence matches in KEGG and can belong to other species.

reaction | equation | compartment | EC | gene rule | PMID
rxn16246_c: glutathione-S-transferase | GSH + 2,3-Epoxyaflatoxin B1 ⇌ Aflatoxin B1exo-8,9-epoxide-GSH | cytosol | 2.5.1.18 | pin:Ping_1043 or calo:Cal7507_4477 | -
rxn04895_c: 1,1-Dichloroethylene-Epoxide:Glutathione S-(Chloroepoxyethyl)Transferase [2-(S-Glutathionyl)Acetyl-Chloride-Forming] | 2,2-Dichlorooxirane + GSH ⇌ 2-(S-Glutathionyl)acetyl chloride + Cl- + H+ | cytosol | 2.5.1.18 | pin:Ping_1043 or calo:Cal7507_4477 | -
rxn04903_c: Trichloroethene:Glutathione S-(1,2-Dichlorovinyl)Transferase | TCE + GSH ⇌ DCVG + H+ + Cl- | cytosol | 2.5.1.18 | pin:Ping_1043 or calo:Cal7507_4477 | -
rxn07181_c: 2-(S-Glutathionyl)Acetyl-Chloride:Glutathione 2-(S-Glutathionyl)Acetyltransferase | GSH + 2-(S-Glutathionyl)acetyl chloride ⇌ 2-(S-Glutathionyl)acetyl glutathione + H+ + Cl- | cytosol | 2.5.1.18 | pin:Ping_1043 or calo:Cal7507_4477 | -
rxn04896_c: Chloroacetyl-Chloride:Glutathione S-Chloroacetyltransferase | Chloroacetyl chloride + GSH ⇌ S-(2-Chloroacetyl)glutathione + H+ + Cl- | cytosol | 2.5.1.18 | pin:Ping_1043 or calo:Cal7507_4477 | -
rxn04832_c: 1-Nitro-5-Hydroxy-6-Glutathionyl-5,6-Dihydronaphthalene Glutathione-Lyase (Epoxide-Forming) | 1-Nitronaphthalene-5,6-oxide + GSH ⇌ 1-Nitro-5-hydroxy-6-glutathionyl-5,6-dihydronaphthalene | cytosol | 2.5.1.18 | pin:Ping_1043 or calo:Cal7507_4477 | -
rxn04830_c: 1-Nitro-7-Hydroxy-8-Glutathionyl-7,8-Dihydronaphthalene Glutathione-Lyase (Epoxide-Forming) | 1-Nitronaphthalene-7,8-oxide + GSH ⇌ 1-Nitro-7-hydroxy-8-glutathionyl-7,8-dihydronaphthalene | cytosol | 2.5.1.18 | pin:Ping_1043 or calo:Cal7507_4477 | -
rxn04873_c: 2,3-Dihydro-2-S-Glutathionyl-3-Hydroxy Bromobenzene Glutathione-Lyase (Epoxide-Forming) | Bromobenzene-2,3-oxide + GSH ⇌ 2,3-Dihydro-2-S-glutathionyl-3-hydroxy bromobenzene | cytosol | 2.5.1.18 | pin:Ping_1043 or calo:Cal7507_4477 | -
rxn15652_c: 7,8-dihydro-7-hydroxy-8-S-glutathionyl-benzo[a]pyrene hydrolase | Benzo[a]pyrene-cis-7,8-dihydrodiol + GSH ⇌ 7,8-Dihydro-7-hydroxy-8-S-glutathionyl-benzo[a]pyrene + H2O | cytosol | 2.5.1.18 | pin:Ping_1043 or calo:Cal7507_4477 | -
rxn04811_c: (1S)-Hydroxy-(2S)-Glutathionyl-1,2-Dihydronaphthalene Glutathione-Lyase (Epoxide-Forming) | (1S,2R)-Naphthalene epoxide + GSH ⇌ (1S)-Hydroxy-(2S)-glutathionyl-1,2-dihydronaphthalene | cytosol | 2.5.1.18 | pin:Ping_1043 or calo:Cal7507_4477 | -
rxn04894_c: S-(2,2-Dichloro-1-Hydroxy)Ethyl-Glutathione 2,2-Dichloroacetaldehyde-Lyase (Glutathione-Forming) | 2,2-Dichloroacetaldehyde + GSH ⇌ S-(2,2-Dichloro-1-hydroxy)ethyl glutathione | cytosol | 2.5.1.18 | pin:Ping_1043 or calo:Cal7507_4477 | -
rxn04886_c: 4,5-Dihydro-4-Hydroxy-5-S-Glutathionyl-Benzo[A]Pyrene Glutathione-Lyase (Epoxide-Forming) | Benzo[a]pyrene-4,5-oxide + GSH ⇌ 4,5-Dihydro-4-hydroxy-5-S-glutathionyl-benzo[a]pyrene | cytosol | 2.5.1.18 | pin:Ping_1043 or calo:Cal7507_4477 | -
rxn31883_c: 2-Bromoacetaldehyde:Glutathione S-(Formylmethyl)Transferase | 2-Bromoacetaldehyde + GSH ⇌ HBr + S-(Formylmethyl)glutathione + H+ | cytosol | 2.5.1.18 | pin:Ping_1043 or calo:Cal7507_4477 | -
rxn32152_c: 1,2-Dibromoethane:Glutathione Ethylenetransferase | 1,2-Dibromoethane + GSH ⇌ Glutathione episulfonium ion + H+ + 2 HBr | cytosol | 2.5.1.18 | pin:Ping_1043 or calo:Cal7507_4477 | -
rxn04810_c: (1R)-Glutathionyl-(2R)-Hydroxy-1,2-Dihydronaphthalene Glutathione-Lyase (Epoxide-Forming) | GSH + (1S,2R)-Naphthalene epoxide ⇌ (1R)-Glutathionyl-(2R)-hydroxy-1,2-dihydronaphthalene | cytosol | 2.5.1.18 | pin:Ping_1043 or calo:Cal7507_4477 | -
rxn04872_c: 3,4-Dihydro-3-Hydroxy-4-S-Glutathionyl Bromobenzene Glutathione-Lyase (Epoxide-Forming) | Bromobenzene-3,4-oxide + GSH ⇌ 3,4-Dihydro-3-hydroxy-4-S-glutathionyl bromobenzene | cytosol | 2.5.1.18 | pin:Ping_1043 or calo:Cal7507_4477 | -
rxn04833_c: 1-Nitro-5-Glutathionyl-6-Hydroxy-5,6-Dihydronaphthalene Glutathione-Lyase (Epoxide-Forming) | GSH + 1-Nitronaphthalene-5,6-oxide ⇌ 1-Nitro-5-glutathionyl-6-hydroxy-5,6-dihydronaphthalene | cytosol | 2.5.1.18 | pin:Ping_1043 or calo:Cal7507_4477 | -
rxn04809_c: (1R)-Hydroxy-(2R)-Glutathionyl-1,2-Dihydronaphthalene Glutathione-Lyase (Epoxide-Forming) | (1R,2S)-Naphthalene epoxide + GSH ⇌ (1R)-Hydroxy-(2R)-glutathionyl-1,2-dihydronaphthalene | cytosol | 2.5.1.18 | pin:Ping_1043 or calo:Cal7507_4477 | -
rxn04831_c: 1-Nitro-7-Glutathionyl-8-Hydroxy-7,8-Dihydronaphthalene Glutathione-Lyase (Epoxide-Forming) | GSH + 1-Nitronaphthalene-7,8-oxide ⇌ 1-Nitro-7-glutathionyl-8-hydroxy-7,8-dihydronaphthalene | cytosol | 2.5.1.18 | pin:Ping_1043 or calo:Cal7507_4477 | -
rxn32682_c: Trichloroethanol:NAD+ oxidoreductase | Chloral hydrate + NADH + H+ ⇌ Trichloroethanol + H2O + NAD | cytosol | 1.1.1.1 | std:SPPN_10495 or ngk:NGK_1317 or ngk:NGK_1316 or ngo:NGO1442 | -

Genes: pin:Ping_1043, calo:Cal7507_4477, std:SPPN_10495, ngk:NGK_1317, ngk:NGK_1316, ngo:NGO1442